One subsystem of iRM588 (opencobra/m_model_collection), a genome-scale metabolic model of Geobacter sulfurreducens PCA: 4 reactions and 4 genes.
The model file names no subsystems; reactions are grouped by the subsystem or pathway that their identifiers have in BiGG, VMH, KEGG or MetaCyc, so a group may be only a fragment of its pathway.

1. L-alanine dehydrogenase, EC 1.4.1.1
   h2o + nad + ala-L => pyr + h + nadh + nh4  (cytoplasm)
   Genes: GSU2292

2. Glutamate synthase (Ferredoxin)
   fdxr-4:2 + akg + 2 h + gln-L <=> 2 glu-L + fdxo-4:2  (cytoplasm)
   Genes: GSU3450

3. Ornithine transacetylase, EC 2.3.1.35
   acorn + glu-L <=> orn-L + acglu  (cytoplasm)
   Genes: GSU2049

4. 3-hydroxy-1-pyrroline-5-carboxylate dehydrogenase, EC 1.5.1.12
   2 h2o + nad + 1p3h5c => 4hglu + h + nadh  (cytoplasm)
   Genes: GSU3395

Genes: GSU2292, GSU3450, GSU3395, GSU2049

Subsystem: Amino Acid Metabolism